One subsystem of KBase model GCF_000982715.1, a genome-scale metabolic model of Rhodococcus aetherivorans: 3 reactions and 3 genes.
The model file names no subsystems; reactions are grouped by the subsystem or pathway that their identifiers have in BiGG, VMH, KEGG or MetaCyc, so a group may be only a fragment of its pathway.

- ATP + Acetate ⇌ ADP + Acetylphosphate in the cytosol. ATP:acetate phosphotransferase (EC 2.7.2.1, 2.7.2.15), encoded by AAT18_RS20115. KEGG R00315.
- Phosphate + Acetyl-CoA ⇌ CoA + Acetylphosphate in the cytosol. acetyl-CoA:phosphate acetyltransferase (EC 2.3.1.8), encoded by AAT18_RS20120. KEGG R00230.
- O2 + 2-Oxoglutarate + Taurine → CO2 + Succinate + Sulfite + Aminoacetaldehyde in the cytosol. Taurine, 2-oxoglutarate:O2 oxidoreductase (sulfite-forming) (EC 1.14.11.17), encoded by AAT18_RS19410. KEGG R05320.

Genes: AAT18_RS20115, AAT18_RS20120, AAT18_RS19410

Subsystem: Taurine and hypotaurine metabolism